NAD metabolism in Staphylococcus aureus M1578
Subsystem of AGORA2 Staphylococcus aureus M1578, a genome-scale metabolic model of Staphylococcus aureus M1578, version 2.01. It holds 10 reactions and 8 genes.

- ATP + Nicotinamide adenine dinucleotide -> ADP + proton + Nicotinamide adenine dinucleotide phosphate in the cytosol. NAD Kinase (EC 2.7.1.23), encoded by UES_RS08710.
- dTTP + Nicotinamide adenine dinucleotide -> dTDP + proton + Nicotinamide adenine dinucleotide phosphate in the cytosol. NAD kinase (dTTP) (EC 2.7.1.23), encoded by UES_RS08710.
- hydrogenphosphate + N-Ribosylnicotinamide <-> proton + Nicotinamide + alpha-D-Ribose 1-phosphate in the cytosol. Purine-Nucleoside Phosphorylase (EC 2.4.2.-, 2.4.2.1), encoded by UES_RS14440 or UES_RS04510.
- Water + Nicotinamide -> Nicotinate + Ammonium in the cytosol. nicotinamidase (EC 3.5.1.19), encoded by UES_RS13460.
- proton + Nicotinate + 5-Phospho-alpha-D-ribose 1-diphosphate -> Nicotinate D-ribonucleotide + Diphosphate in the cytosol. NAPRTase (EC 2.4.2.11), encoded by UES_RS13435.
- ATP + proton + Nicotinate D-ribonucleotide -> Deamino-NAD+ + Diphosphate in the cytosol. Nicotinate-Nucleotide Adenylyltransferase (EC 2.7.7.1, 2.7.7.18), encoded by 1158506.3.1502_4.peg.
- ATP + Deamino-NAD+ + Ammonium -> AMP + proton + Nicotinamide adenine dinucleotide + Diphosphate in the cytosol. NAD synthase (nh3) (EC 6.3.1.5, 6.3.5.1), encoded by 1158506.3.1841.peg.
- 5,6-Dimethylbenzimidazole + Nicotinate D-ribonucleotide -> N1-(5-Phospho-alpha-D-ribosyl)-5,6-dimethylbenzimidazole + proton + Nicotinate in the cytosol. Nicotinate-nucleotide dimethylbenzimidazole phosphoribosyltransferase (EC 2.4.2.21), no gene assigned.
- proton + Nicotinate + alpha-D-Ribose 1-phosphate <-> Nicotinate D-ribonucleoside + hydrogenphosphate in the cytosol. nucleotide phosphatase (EC 2.4.2.1), encoded by UES_RS04510 or UES_RS14440.
- Water + Nicotinate D-ribonucleotide -> Nicotinate D-ribonucleoside + hydrogenphosphate in the cytosol. Nicotinate D-Ribonucleotide Phosphohydrolase (EC 3.1.3.-, 3.1.3.5), encoded by UES_RS17385.